Mergem of CHO translated to metanetx (mergem v1.1.0) (natJimenez/eukaryo_methods): pentose phosphate pathway (oxidative branch) I
Organism: an organism or community that the file does not name
3 reactions and 4 genes.

reaction | equation | compartment | EC | gene rule | PMID
glucose-6-phosphate dehydrogenase | D-glucopyranose 6-phosphate + NADP+ -> 6-phospho D-glucono-1,5-lactone + NADPH + H+ | cytosol | - | gp_EGV__NINE____SIX____SIX____ZERO____SEVEN______FOUR____SIX______ONE__ or gp_EGW__ONE____ONE____THREE____EIGHT____ZERO______FOUR____SIX______ONE__ | -
6-phosphogluconolactonase | 6-phospho D-glucono-1,5-lactone + H2O -> H+ + D-gluconate 6-phosphate | cytosol | - | gp_EGV__NINE____SEVEN____FOUR____SEVEN____FIVE______FOUR____SIX______ONE__ or gp_EGV__NINE____SIX____SIX____ZERO____SEVEN______FOUR____SIX______ONE__ | -
6-phosphogluconate dehydrogenase, decarboxylating | D-gluconate 6-phosphate + NADP+ -> D-ribulose 5-phosphate + CO2 + NADPH | cytosol | - | gp_EGW__ZERO____EIGHT____FOUR____ZERO____ONE______FOUR____SIX______ONE__ | -

Genes: gp_EGW__ZERO____EIGHT____FOUR____ZERO____ONE______FOUR____SIX______ONE__, gp_EGV__NINE____SIX____SIX____ZERO____SEVEN______FOUR____SIX______ONE__, gp_EGW__ONE____ONE____THREE____EIGHT____ZERO______FOUR____SIX______ONE__, gp_EGV__NINE____SEVEN____FOUR____SEVEN____FIVE______FOUR____SIX______ONE__